Carbon metabolism - Thermoplasma acidophilum
KEGG pathway tac01200
Organism: Thermoplasma acidophilum (Prokaryotes > Archaea > Thermoplasmatota > Thermoplasma)
Derived from the reference map by orthology, which does not show that the pathway is active here.
Class: Pathway map

Carbon metabolism is the most basic aspect of life. This map presents an overall view of central carbon metabolism, where the number of carbons is shown for each compound denoted by a circle, excluding a cofactor (CoA, CoM, THF, or THMPT) that is replaced by an asterisk. The map contains carbon utilization pathways of glycolysis (map00010), pentose phosphate pathway (map00030), and citrate cycle (map00020), and six known carbon fixation pathways (map00710 and map00720) as well as some pathways of methane metabolism (map00680). The six carbon fixation pathways are: (1) reductive pentose phosphate cycle (Calvin cycle) in plants and cyanobacteria that perform oxygenic photosynthesis, (2) reductive citrate cycle in photosynthetic green sulfur bacteria and some chemolithoautotrophs, (3) 3-hydroxypropionate bi-cycle in photosynthetic green nonsulfur bacteria, two variants of 4-hydroxybutyrate pathways in Crenarchaeota called (4) hydroxypropionate-hydroxybutyrate cycle and (5) dicarboxylate-hydroxybutyrate cycle, and (6) reductive acetyl-CoA pathway in methanogenic bacteria.

## Citrate cycle (TCA cycle, Krebs cycle) (module M00009, complete in this genome)
1) Acetyl-CoA + Oxaloacetate <=> Citrate. Citrate + CoA <=> Acetyl-CoA + H2O + Oxaloacetate (R00351, EC 2.3.3.1). Catalysed by citrate synthase: Ta0169, Ta0819.
2) Citrate => Isocitrate. Citrate <=> cis-Aconitate + H2O (R01325, EC 4.2.1.3). Catalysed by aconitate hydratase A / 2-methylisocitrate dehydratase: Ta0112. Then: Isocitrate <=> cis-Aconitate + H2O (R01900, EC 4.2.1.3). Catalysed by aconitate hydratase A / 2-methylisocitrate dehydratase: Ta0112. Alternatively: Citrate <=> Isocitrate (R01324, EC 4.2.1.3). Catalysed by aconitate hydratase A / 2-methylisocitrate dehydratase: Ta0112.
3) Isocitrate => 2-Oxoglutarate. Isocitrate + NADP+ <=> Oxalosuccinate + NADPH + H+ (R01899, EC 1.1.1.42). Catalysed by isocitrate dehydrogenase: Ta0117. Then: Oxalosuccinate <=> 2-Oxoglutarate + CO2 (R00268, EC 1.1.1.42). Catalysed by isocitrate dehydrogenase: Ta0117. Alternatively: Isocitrate + NADP+ <=> 2-Oxoglutarate + CO2 + NADPH + H+ (R00267, EC 1.1.1.42). Catalysed by isocitrate dehydrogenase: Ta0117.
4) 2-Oxoglutarate + Enzyme N6-(lipoyl)lysine => [Dihydrolipoyllysine-residue succinyltransferase] S-succinyldihydrolipoyllysine. Reaction R00621 then R03316 or R01700. No gene is listed for this step.
5) [Dihydrolipoyllysine-residue succinyltransferase] S-succinyldihydrolipoyllysine => Succinyl-CoA + Enzyme N6-(dihydrolipoyl)lysine. Reaction R02570. No gene is listed for this step.
6) Enzyme N6-(dihydrolipoyl)lysine => Enzyme N6-(lipoyl)lysine. Enzyme N6-(dihydrolipoyl)lysine + NAD+ <=> Enzyme N6-(lipoyl)lysine + NADH + H+ (R07618, EC 1.8.1.4). Catalysed by dihydrolipoyl dehydrogenase: Ta0208, Ta1435.
Alternative to steps 4-5: 2-Oxoglutarate <=> Succinyl-CoA. 2 Reduced ferredoxin + Succinyl-CoA + CO2 + 2 H+ <=> 2 Oxidized ferredoxin + 2-Oxoglutarate + CoA (R01197, EC 1.2.7.11, 1.2.7.3). Catalysed by 2-oxoglutarate/2-oxoacid ferredoxin oxidoreductase subunit alpha: Ta0259, Ta0773; 2-oxoglutarate/2-oxoacid ferredoxin oxidoreductase subunit beta: Ta0260, Ta0772.
7) Succinyl-CoA <=> Succinate. ATP + Succinate + CoA <=> ADP + Orthophosphate + Succinyl-CoA (R00405, EC 6.2.1.5). Catalysed by succinyl-CoA synthetase alpha subunit: Ta1331; succinyl-CoA synthetase beta subunit: Ta1332.
8) Succinate <=> Fumarate. Quinone + Succinate <=> Hydroquinone + Fumarate (R02164, EC 1.3.5.1). Catalysed by succinate dehydrogenase flavoprotein subunit: Ta1001; succinate dehydrogenase iron-sulfur subunit: Ta1002; succinate dehydrogenase cytochrome b subunit: Ta1003; succinate dehydrogenase membrane anchor subunit: Ta1004.
9) Fumarate <=> (S)-Malate. (S)-Malate <=> Fumarate + H2O (R01082, EC 4.2.1.2). Catalysed by fumarate hydratase, class II: Ta0258.
10) (S)-Malate <=> Oxaloacetate. (S)-Malate + NAD+ <=> Oxaloacetate + NADH + H+ (R00342, EC 1.1.1.37). Catalysed by malate dehydrogenase: Ta0952.

## Glycolysis, core module involving three-carbon compounds (module M00002, complete in this genome)
1) Glycerone phosphate <=> D-Glyceraldehyde 3-phosphate. D-Glyceraldehyde 3-phosphate <=> Glycerone phosphate (R01015, EC 5.3.1.1). Catalysed by triosephosphate isomerase (TIM): Ta0313.
2) D-Glyceraldehyde 3-phosphate <=> 3-Phospho-D-glyceroyl phosphate. D-Glyceraldehyde 3-phosphate + Orthophosphate + NAD+ <=> 3-Phospho-D-glyceroyl phosphate + NADH + H+ (R01061, EC 1.2.1.59). Catalysed by glyceraldehyde-3-phosphate dehydrogenase (NAD(P)+) (phosphorylating): Ta1103. Alternatively: D-Glyceraldehyde 3-phosphate + Orthophosphate + NADP+ <=> 3-Phospho-D-glyceroyl phosphate + NADPH + H+ (R01063, EC 1.2.1.59). Catalysed by glyceraldehyde-3-phosphate dehydrogenase (NAD(P)+) (phosphorylating): Ta1103.
3) 3-Phospho-D-glyceroyl phosphate <=> 3-Phospho-D-glycerate. ATP + 3-Phospho-D-glycerate <=> ADP + 3-Phospho-D-glyceroyl phosphate (R01512, EC 2.7.2.3). Catalysed by phosphoglycerate kinase: Ta1075.
4) 3-Phospho-D-glycerate <=> 2-Phospho-D-glycerate. 2-Phospho-D-glycerate <=> 3-Phospho-D-glycerate (R01518, EC 5.4.2.11, 5.4.2.12). Catalysed by 2,3-bisphosphoglycerate-dependent phosphoglycerate mutase: Ta0823, Ta1347; 2,3-bisphosphoglycerate-independent phosphoglycerate mutase: Ta0413.
5) 2-Phospho-D-glycerate <=> Phosphoenolpyruvate. 2-Phospho-D-glycerate <=> Phosphoenolpyruvate + H2O (R00658, EC 4.2.1.11). Catalysed by enolase 1/2/3: Ta0882.
6) Phosphoenolpyruvate => Pyruvate. ATP + Pyruvate <=> ADP + Phosphoenolpyruvate (R00200, EC 2.7.1.40). Catalysed by pyruvate kinase: Ta0896.

## Pentose phosphate pathway, non-oxidative phase, fructose-6P => ribose-5P (module M00007, complete in this genome)
1) D-Fructose 6-phosphate + D-Glyceraldehyde 3-phosphate <=> D-Erythrose 4-phosphate + D-Xylulose 5-phosphate (R01067, EC 2.2.1.1). Catalysed by transketolase: Ta0617, Ta0618.
2) D-Erythrose 4-phosphate + D-Fructose 6-phosphate <=> Sedoheptulose 7-phosphate + D-Glyceraldehyde 3-phosphate. Sedoheptulose 7-phosphate + D-Glyceraldehyde 3-phosphate <=> D-Erythrose 4-phosphate + D-Fructose 6-phosphate (R08575, EC 2.2.1.2). Catalysed by transaldolase: Ta0616.
3) Sedoheptulose 7-phosphate + D-Glyceraldehyde 3-phosphate <=> D-Ribose 5-phosphate + D-Xylulose 5-phosphate (R01641, EC 2.2.1.1). Catalysed by transketolase: Ta0617, Ta0618.
4) D-Xylulose 5-phosphate <=> D-Ribulose 5-phosphate. D-Ribulose 5-phosphate <=> D-Xylulose 5-phosphate (R01529, EC 5.1.3.1). Catalysed by ribulose-phosphate 3-epimerase: Ta1315.
5) D-Ribulose 5-phosphate <=> D-Ribose 5-phosphate. D-Ribose 5-phosphate <=> D-Ribulose 5-phosphate (R01056, EC 5.3.1.6). Catalysed by ribose 5-phosphate isomerase A: Ta0878.

## Non-phosphorylative Entner-Doudoroff pathway, gluconate/galactonate => glycerate (module M00309, complete in this genome)
1) D-Gluconic acid => 2-Dehydro-3-deoxy-D-gluconate. D-Gluconic acid <=> 2-Dehydro-3-deoxy-D-gluconate + H2O (R01538, EC 4.2.1.140). Catalysed by gluconate/galactonate dehydratase: Ta0085.
2) 2-Dehydro-3-deoxy-D-gluconate <=> D-Glyceraldehyde + Pyruvate (R08570, EC 4.1.2.51, 4.1.2.55). Catalysed by 2-dehydro-3-deoxy-phosphogluconate/2-dehydro-3-deoxy-6-phosphogalactonate aldolase: Ta0619; 2-dehydro-3-deoxy-D-gluconate aldolase: Ta1157.
3) New starting compound: D-Galactonate => 2-Dehydro-3-deoxy-D-galactonate. D-Galactonate <=> 2-Dehydro-3-deoxy-D-galactonate + H2O (R03033, EC 4.2.1.140). Catalysed by gluconate/galactonate dehydratase: Ta0085.
4) 2-Dehydro-3-deoxy-D-galactonate => D-Glyceraldehyde + Pyruvate. 2-Dehydro-3-deoxy-D-galactonate <=> Pyruvate + D-Glyceraldehyde (R10616, EC 4.1.2.51, 4.1.2.55). Catalysed by 2-dehydro-3-deoxy-phosphogluconate/2-dehydro-3-deoxy-6-phosphogalactonate aldolase: Ta0619; 2-dehydro-3-deoxy-D-gluconate aldolase: Ta1157.
5) D-Glyceraldehyde => D-Glycerate. D-Glyceraldehyde + NADP+ + H2O <=> D-Glycerate + NADPH + H+ (R10615, EC 1.2.1.89). Catalysed by D-glyceraldehyde dehydrogenase (NADP+): Ta0809. Alternatively: D-Glyceraldehyde + H2O + Oxidized ferredoxin <=> D-Glycerate + H+ + Reduced ferredoxin (R08571, EC 1.2.7.5). Catalysed by aldehyde:ferredoxin oxidoreductase: Ta0810, Ta0834, Ta1142.

## Glycine cleavage system (module M00621, complete in this genome)
1) Glycine + Lipoylprotein <=> [Protein]-S8-aminomethyldihydrolipoyllysine + CO2 (R03425, EC 1.4.4.2). Catalysed by glycine cleavage system P protein (glycine dehydrogenase) subunit 1: Ta1358; glycine cleavage system P protein (glycine dehydrogenase) subunit 2: Ta1357.
2) [Protein]-S8-aminomethyldihydrolipoyllysine + Tetrahydrofolate <=> Dihydrolipoylprotein + 5,10-Methylenetetrahydrofolate + Ammonia (R04125, EC 2.1.2.10). Catalysed by glycine cleavage system T protein (aminomethyltransferase): Ta0010.
3) Dihydrolipoylprotein => Lipoylprotein. Dihydrolipoylprotein + NAD+ <=> Lipoylprotein + NADH + H+ (R03815, EC 1.8.1.4). Catalysed by dihydrolipoyl dehydrogenase: Ta0208, Ta1435.
4) From the substrate of step 2: Glycine + Tetrahydrofolate => Ammonia + 5,10-Methylenetetrahydrofolate. Glycine + Tetrahydrofolate + NAD+ <=> 5,10-Methylenetetrahydrofolate + Ammonia + CO2 + NADH + H+ (R01221, EC 1.4.1.27). Catalysed by glycine cleavage system P protein (glycine dehydrogenase) subunit 1: Ta1358; glycine cleavage system P protein (glycine dehydrogenase) subunit 2: Ta1357; dihydrolipoyl dehydrogenase: Ta0208, Ta1435; glycine cleavage system T protein (aminomethyltransferase): Ta0010; glycine cleavage system H protein: Ta1366.

## Reductive pentose phosphate cycle (Calvin cycle) (module M00165, partly present)
1) CO2 + D-Ribulose 1,5-bisphosphate => 3-Phospho-D-glycerate. Reaction R00024. No gene is listed for this step.
2) 3-Phospho-D-glycerate <=> 3-Phospho-D-glyceroyl phosphate. Reaction R01512 (Ta1075), as in step 3 of module M00002.
3) 3-Phospho-D-glyceroyl phosphate <=> D-Glyceraldehyde 3-phosphate. Reaction R01061 (Ta1103), as in step 2 of module M00002. Alternatively: Reaction R01063 (Ta1103), as in step 2 of module M00002.
4) D-Glyceraldehyde 3-phosphate <=> Glycerone phosphate. Reaction R01015 (Ta0313), as in step 1 of module M00002.
5) D-Glyceraldehyde 3-phosphate + Glycerone phosphate <=> D-Fructose 1,6-bisphosphate. D-Fructose 1,6-bisphosphate <=> Glycerone phosphate + D-Glyceraldehyde 3-phosphate (R01068, EC 4.1.2.13). Catalysed by fructose 1,6-bisphosphate aldolase/phosphatase: Ta1428.
6) D-Fructose 1,6-bisphosphate => D-Fructose 6-phosphate. D-Fructose 1,6-bisphosphate + H2O <=> D-Fructose 6-phosphate + Orthophosphate (R00762, EC 3.1.3.11). Catalysed by fructose 1,6-bisphosphate aldolase/phosphatase: Ta1428.
7) D-Fructose 6-phosphate + D-Glyceraldehyde 3-phosphate <=> D-Erythrose 4-phosphate + D-Xylulose 5-phosphate. Reaction R01067 (Ta0617, Ta0618), as in step 1 of module M00007.
8) D-Erythrose 4-phosphate + Glycerone phosphate => Sedoheptulose 1,7-bisphosphate. Reaction R01829. No gene is listed for this step.
9) From the product of step 7: D-Erythrose 4-phosphate + D-Fructose 6-phosphate <=> Sedoheptulose 7-phosphate + D-Glyceraldehyde 3-phosphate. Reaction R08575 (Ta0616), as in step 2 of module M00007.
10) From the product of step 8: Sedoheptulose 1,7-bisphosphate => Sedoheptulose 7-phosphate. Reaction R01845. No gene is listed for this step.
11) Sedoheptulose 7-phosphate + D-Glyceraldehyde 3-phosphate <=> D-Ribose 5-phosphate + D-Xylulose 5-phosphate. Reaction R01641 (Ta0617, Ta0618), as in step 3 of module M00007.
12) D-Ribose 5-phosphate <=> D-Ribulose 5-phosphate. Reaction R01056 (Ta0878), as in step 5 of module M00007.
13) From the product of step 11: D-Xylulose 5-phosphate <=> D-Ribulose 5-phosphate. Reaction R01529 (Ta1315), as in step 4 of module M00007.
14) D-Ribulose 5-phosphate => D-Ribulose 1,5-bisphosphate. Reaction R01523. No gene is listed for this step.

## Glycolysis (Embden-Meyerhof pathway), glucose => pyruvate (module M00001, partly present)
1) alpha-D-Glucose => alpha-D-Glucose 6-phosphate. ATP + alpha-D-Glucose <=> ADP + alpha-D-Glucose 6-phosphate (R01786, EC 2.7.1.2). Catalysed by glucokinase: Ta0825.
2) alpha-D-Glucose 6-phosphate <=> D-Fructose 6-phosphate (R13199, EC 5.3.1.9). Catalysed by glucose/mannose-6-phosphate isomerase: Ta1419.
3) D-Fructose 6-phosphate => D-Fructose 1,6-bisphosphate. Reaction R00756 or R05805. No gene is listed for this step.
4) D-Fructose 1,6-bisphosphate <=> Glycerone phosphate + D-Glyceraldehyde 3-phosphate. Reaction R01068 (Ta1428), as in step 5 of module M00165.
5) Glycerone phosphate <=> D-Glyceraldehyde 3-phosphate. Reaction R01015 (Ta0313), as in step 1 of module M00002.
6) D-Glyceraldehyde 3-phosphate <=> 3-Phospho-D-glyceroyl phosphate. Reaction R01061 (Ta1103), as in step 2 of module M00002. Alternatively: Reaction R01063 (Ta1103), as in step 2 of module M00002.
7) 3-Phospho-D-glyceroyl phosphate <=> 3-Phospho-D-glycerate. Reaction R01512 (Ta1075), as in step 3 of module M00002.
8) 3-Phospho-D-glycerate <=> 2-Phospho-D-glycerate. Reaction R01518 (Ta0823, Ta1347, Ta0413), as in step 4 of module M00002.
9) 2-Phospho-D-glycerate <=> Phosphoenolpyruvate. Reaction R00658 (Ta0882), as in step 5 of module M00002.
10) Phosphoenolpyruvate => Pyruvate. Reaction R00200 (Ta0896), as in step 6 of module M00002.

## Reductive citrate cycle (Arnon-Buchanan cycle) (module M00173, partly present)
1) Acetyl-CoA <=> Pyruvate. 2 Reduced ferredoxin + Acetyl-CoA + CO2 + 2 H+ <=> 2 Oxidized ferredoxin + Pyruvate + CoA (R01196, EC 1.2.7.1, 1.2.7.11). Catalysed by 2-oxoglutarate/2-oxoacid ferredoxin oxidoreductase subunit alpha: Ta0259, Ta0773; 2-oxoglutarate/2-oxoacid ferredoxin oxidoreductase subunit beta: Ta0260, Ta0772; 2-oxoisovalerate/pyruvate ferredoxin oxidoreductase gamma subunit: Ta0626.
2) Pyruvate => Phosphoenolpyruvate. ATP + Pyruvate + Orthophosphate <=> AMP + Phosphoenolpyruvate + Diphosphate (R00206, EC 2.7.9.1). Catalysed by pyruvate, orthophosphate dikinase: Ta0886.
3) Phosphoenolpyruvate => Oxaloacetate. Reaction R00345. No gene is listed for this step.
4) Oxaloacetate <=> (S)-Malate. Reaction R00342 (Ta0952), as in step 10 of module M00009.
5) (S)-Malate <=> Fumarate. Reaction R01082 (Ta0258), as in step 9 of module M00009.
6) Fumarate <=> Succinate. Reaction R02164 (Ta1001, Ta1002, Ta1003, Ta1004), as in step 8 of module M00009.
7) Succinate <=> Succinyl-CoA. Reaction R00405 (Ta1331, Ta1332), as in step 7 of module M00009.
8) Succinyl-CoA <=> 2-Oxoglutarate. Reaction R01197 (Ta0259, Ta0773, Ta0260, Ta0772), as in the alternative to steps 4-5 of module M00009.
9) 2-Oxoglutarate <=> Isocitrate. Reaction R00267 (Ta0117), as in step 3 of module M00009.
10) Isocitrate => cis-Aconitate. Reaction R01900 (Ta0112), as in step 2 of module M00009.
11) cis-Aconitate => Citrate. Reaction R01325 (Ta0112), as in step 2 of module M00009.
12) Citrate => (3S)-Citryl-CoA. Reaction R01322. No gene is listed for this step.
13) (3S)-Citryl-CoA => Oxaloacetate + Acetyl-CoA. Reaction R00354. No gene is listed for this step.

## Methylcitrate cycle (module M00982, partly present)
1) Oxaloacetate + Propanoyl-CoA <=> 2-Methylcitrate. Reaction R00931. No gene is listed for this step.
2) 2-Methylcitrate => 2-Methyl-trans-aconitate. Reaction R11263. No gene is listed for this step.
3) 2-Methyl-trans-aconitate => (Z)-But-2-ene-1,2,3-tricarboxylate. Reaction R11264. No gene is listed for this step.
Alternative to steps 2-3: 2-Methylcitrate => (Z)-But-2-ene-1,2,3-tricarboxylate. 2-Methylcitrate <=> (Z)-But-2-ene-1,2,3-tricarboxylate + H2O (R04424, EC 4.2.1.79). Catalysed by 2-methylcitrate dehydratase: Ta1226.
4) (Z)-But-2-ene-1,2,3-tricarboxylate <=> (2S,3R)-3-Hydroxybutane-1,2,3-tricarboxylate. (2S,3R)-3-Hydroxybutane-1,2,3-tricarboxylate <=> (Z)-But-2-ene-1,2,3-tricarboxylate + H2O (R04425, EC 4.2.1.99). Catalysed by aconitate hydratase A / 2-methylisocitrate dehydratase: Ta0112.
5) (2S,3R)-3-Hydroxybutane-1,2,3-tricarboxylate <=> Succinate. (2S,3R)-3-Hydroxybutane-1,2,3-tricarboxylate <=> Pyruvate + Succinate (R00409, EC 4.1.3.30). Catalysed by methylisocitrate lyase: Ta1227.
6) Succinate <=> Fumarate. Reaction R02164 (Ta1001, Ta1002, Ta1003, Ta1004), as in step 8 of module M00009.
7) Fumarate <=> (S)-Malate. Reaction R01082 (Ta0258), as in step 9 of module M00009.
8) (S)-Malate <=> Oxaloacetate. Reaction R00342 (Ta0952), as in step 10 of module M00009.

## Further reactions
3-Hydroxypropionyl-CoA => Propenoyl-CoA. 3-Hydroxypropionyl-CoA <=> Propenoyl-CoA + H2O (R03045, EC 4.2.1.116). Catalysed by 3-hydroxypropionyl-coenzyme A dehydratase: Ta0121.
Propenoyl-CoA => Propanoyl-CoA. Propanoyl-CoA + NADP+ <=> Propenoyl-CoA + NADPH + H+ (R00919, EC 1.3.1.84). Catalysed by acryloyl-coenzyme A reductase: Ta0841.
(R)-Methylmalonyl-CoA <=> Succinyl-CoA (R00833, EC 5.4.99.2). Catalysed by methylmalonyl-CoA mutase, N-terminal domain: Ta0462; methylmalonyl-CoA mutase, C-terminal domain: Ta0463.
Crotonoyl-CoA <=> (S)-3-Hydroxybutanoyl-CoA. (S)-3-Hydroxybutanoyl-CoA <=> Crotonoyl-CoA + H2O (R03026, EC 4.2.1.17). Catalysed by enoyl-CoA hydratase / 3-hydroxyacyl-CoA dehydrogenase: Ta0291.
(S)-3-Hydroxybutanoyl-CoA <=> Acetoacetyl-CoA. (S)-3-Hydroxybutanoyl-CoA + NAD+ <=> Acetoacetyl-CoA + NADH + H+ (R01975, EC 1.1.1.35). Catalysed by enoyl-CoA hydratase / 3-hydroxyacyl-CoA dehydrogenase: Ta0291.
Acetoacetyl-CoA <=> Acetyl-CoA. 2 Acetyl-CoA <=> CoA + Acetoacetyl-CoA (R00238, EC 2.3.1.9). Catalysed by acetyl-CoA C-acetyltransferase: Ta0030, Ta0351, Ta0582, Ta1456.
Glycine => L-Serine. 5,10-Methylenetetrahydrofolate + Glycine + H2O <=> Tetrahydrofolate + L-Serine (R00945, EC 2.1.2.1). Catalysed by glycine hydroxymethyltransferase: Ta0811, Ta1509.
D-Glycerate => 2-Phospho-D-glycerate. D-Glycerate + ATP <=> 2-Phospho-D-glycerate + ADP (R08572, EC 2.7.1.165). Catalysed by glycerate 2-kinase: Ta0453.
(S)-Malate <=> Pyruvate. (S)-Malate + NAD+ <=> Pyruvate + CO2 + NADH + H+ (R00214, EC 1.1.1.38). Catalysed by malate dehydrogenase (oxaloacetate-decarboxylating): Ta0456.
Coenzyme M 7-mercaptoheptanoylthreonine-phosphate heterodisulfide => Coenzyme B + Coenzyme M. Coenzyme B + Coenzyme M + 2 Reduced ferredoxin + 2 CO2 + 2 H+ <=> Coenzyme M 7-mercaptoheptanoylthreonine-phosphate heterodisulfide + 2 Oxidized ferredoxin + 2 Formate (R11944, EC 1.8.98.6). Catalysed by formate dehydrogenase (coenzyme F420) alpha subunit: Ta0045.
Acetate => Acetyl-CoA. ATP + Acetate + CoA <=> AMP + Diphosphate + Acetyl-CoA (R00235, EC 6.2.1.1). Catalysed by acetyl-CoA synthetase: Ta0229, Ta0421, Ta0769, Ta1508.
Formate + Tetrahydrofolate => 10-Formyltetrahydrofolate. Tetrahydrofolate + Formate + ATP <=> ADP + Orthophosphate + 10-Formyltetrahydrofolate (R00943, EC 6.3.4.3). Catalysed by formate--tetrahydrofolate ligase: Ta1478.
10-Formyltetrahydrofolate => 5,10-Methenyltetrahydrofolate. 5,10-Methenyltetrahydrofolate + H2O <=> 10-Formyltetrahydrofolate + H+ (R01655, EC 3.5.4.9). Catalysed by methylenetetrahydrofolate dehydrogenase (NADP+) / methenyltetrahydrofolate cyclohydrolase: Ta0898.
5,10-Methenyltetrahydrofolate => 5,10-Methylenetetrahydrofolate. 5,10-Methylenetetrahydrofolate + NADP+ <=> 5,10-Methenyltetrahydrofolate + NADPH (R01220, EC 1.5.1.5). Catalysed by methylenetetrahydrofolate dehydrogenase (NADP+) / methenyltetrahydrofolate cyclohydrolase: Ta0898.
2-Dehydro-3-deoxy-6-phospho-D-gluconate <=> D-Glyceraldehyde 3-phosphate + Pyruvate (R05605, EC 4.1.2.55). Catalysed by 2-dehydro-3-deoxy-phosphogluconate/2-dehydro-3-deoxy-6-phosphogalactonate aldolase: Ta0619.
O-Phospho-L-serine => L-Serine. O-Phospho-L-serine + H2O <=> L-Serine + Orthophosphate (R00582, EC 3.1.3.3). Catalysed by phosphoserine phosphatase: Ta0936.
O-Acetyl-L-serine + Hydrogen sulfide => L-Cysteine. O-Acetyl-L-serine + Hydrogen sulfide <=> L-Cysteine + Acetate (R00897, EC 2.5.1.47). Catalysed by cysteine synthase: Ta0535.
D-Ribose 5-phosphate <=> 5-Phospho-alpha-D-ribose 1-diphosphate. ATP + D-Ribose 5-phosphate <=> AMP + 5-Phospho-alpha-D-ribose 1-diphosphate (R01049, EC 2.7.6.1). Catalysed by ribose-phosphate pyrophosphokinase: Ta0119.
2-Oxoglutarate <=> L-Glutamate. L-Glutamate + NADP+ + H2O <=> 2-Oxoglutarate + Ammonia + NADPH + H+ (R00248, EC 1.4.1.3). Catalysed by glutamate dehydrogenase (NAD(P)+): Ta0635, Ta0776.
Pyruvate => Acetyl-CoA. Pyruvate + CoA + NAD+ <=> Acetyl-CoA + CO2 + NADH + H+ (R00209, EC 1.2.1.104). Catalysed by pyruvate dehydrogenase E1 component subunit alpha: Ta1438; pyruvate dehydrogenase E1 component subunit beta: Ta1437; dihydrolipoyl dehydrogenase: Ta0208, Ta1435; pyruvate dehydrogenase E2 component (dihydrolipoyllysine-residue acetyltransferase): Ta1436.
(S)-3-Hydroxybutanoyl-CoA <=> Acetoacetyl-CoA. (S)-3-Hydroxybutanoyl-CoA + NADP+ <=> Acetoacetyl-CoA + NADPH + H+ (R01976, EC 1.1.1.157). Catalysed by 3-hydroxybutyryl-CoA dehydrogenase: Ta0476, Ta0947.
2-Oxoglutarate => Succinyl-CoA. 2-Oxoglutarate + CoA + NAD+ <=> Succinyl-CoA + CO2 + NADH + H+ (R08549, EC 1.2.1.105). Catalysed by dihydrolipoyl dehydrogenase: Ta0208, Ta1435.
alpha-D-Glucose 6-phosphate <=> beta-D-Fructose 6-phosphate (R02740, EC 5.3.1.9). Catalysed by glucose/mannose-6-phosphate isomerase: Ta1419.
L-Serine => Ammonia + Pyruvate. L-Serine <=> Pyruvate + Ammonia (R00220, EC 4.3.1.19). Catalysed by threonine dehydratase: Ta0113.
Ammonia => Carbamoyl phosphate. ATP + Ammonia + HCO3- <=> ADP + Carbamoyl phosphate + H2O (R00150, EC 2.7.2.2). Catalysed by carbamate kinase: Ta1350.
Formate => CO2. Formate + NAD+ <=> H+ + CO2 + NADH (R00519, EC 1.17.1.9). Catalysed by formate dehydrogenase major subunit: Ta0425.
Formate => CO2. Formate + Coenzyme F420 <=> CO2 + Reduced coenzyme F420 (R10797, EC 1.17.98.3). Catalysed by formate dehydrogenase (coenzyme F420) alpha subunit: Ta0045.
Links beta-D-Glucose and D-Glucono-1,5-lactone. beta-D-Glucose + NAD+ <=> D-Glucono-1,5-lactone + NADH + H+ (R01520, EC 1.1.1.47). Catalysed by glucose 1-dehydrogenase: Ta0191.
Links beta-D-Glucose and D-Glucono-1,5-lactone. beta-D-Glucose + NADP+ <=> D-Glucono-1,5-lactone + NADPH + H+ (R01521, EC 1.1.1.47). Catalysed by glucose 1-dehydrogenase: Ta0191.
D-Glucose + NADP+ <=> D-Glucono-1,5-lactone + NADPH + H+ (R07147, EC 1.1.1.360). Catalysed by glucose/galactose 1-dehydrogenase (NADP+): Ta0897.

## Modules complete in this genome
Non-phosphorylative Entner-Doudoroff pathway, gluconate/galactonate => glycerate (M00309)
Citrate cycle, first carbon oxidation, oxaloacetate => 2-oxoglutarate (M00010)
Citrate cycle, second carbon oxidation, 2-oxoglutarate => oxaloacetate (M00011)
Glycolysis, core module involving three-carbon compounds (M00002)
PRPP biosynthesis, ribose-5P => PRPP (M00005)
Pentose phosphate pathway, non-oxidative phase, fructose-6P => ribose-5P (M00007)
Citrate cycle (TCA cycle, Krebs cycle) (M00009)
Glycine cleavage system (M00621)
Pyruvate oxidation, pyruvate => acetyl-CoA (M00307)
